One subsystem of Leptolyngbya_sp.O-77 (paromita98/RECONSTRUCTION-OF-GENOME-SCALE-METABOLIC-MODEL), a genome-scale metabolic model of an organism or community that the file does not name: 4 reactions and 3 genes.

1. L-serine ammonia-lyase, EC 4.3.1.19, 4.2.1.16
   L-Serine => Pyruvate + NH3  (cytosol)
   Genes: NZ_AP017367_1_126402_125455

2. propanoyl-CoA:phosphate propanoyltransferase, EC 2.3.1.222
   Phosphate + Propionyl-CoA <=> CoA + Propionyl phosphate  (cytosol)
   Genes: NZ_AP017367_1_3553187_3551196

3. L-threonine ammonia-lyase (2-oxobutanoate-forming), EC 4.3.1.19, 4.2.1.16
   L-Threonine => NH3 + 2-Oxobutyrate  (cytosol)
   Genes: NZ_AP017367_1_126402_125455

4. ATP:branched-chain-fatty-acid 1-phosphotransferase, EC 2.7.2.7, 2.7.2.1, 2.7.2.15, 2.7.2.14
   H+ + ATP + Isobutyrate <=> ADP + 2-Methylpropionyl phosphate  (cytosol)
   Genes: NZ_AP017367_1_369981_371189

Subsystem: L-threonine degradation I